One subsystem of ecModel_batch (SysBioChalmers/EnzymeConstrained_humanModels), a genome-scale metabolic model of Homo sapiens: 21240 reactions and 2308 genes (part 90 of 103).
The model file names no subsystems; reactions are grouped by the subsystem or pathway that their identifiers have in BiGG, VMH, KEGG or MetaCyc, so a group may be only a fragment of its pathway.

reaction | equation | compartment | EC | gene rule | PMID
(reversible) (No1) | 5.44662e-07 prot_Q99714 [extracellular] + pmet_HMR_3454_REV [mitochondria] => 3(S)-hydroxy-(6Z,9Z,12Z)-octadecatrienoyl-CoA [mitochondria] + NAD+ [mitochondria] | several | - | HSD17B10 | -
(reversible) (No2) | 2.38368e-06 prot_P40939 [extracellular] + pmet_HMR_3454_REV [mitochondria] => 3(S)-hydroxy-(6Z,9Z,12Z)-octadecatrienoyl-CoA [mitochondria] + NAD+ [mitochondria] | several | - | HADHA | -
(reversible) (No3) | 5.44662e-07 prot_Q16836 [extracellular] + pmet_HMR_3454_REV [mitochondria] => 3(S)-hydroxy-(6Z,9Z,12Z)-octadecatrienoyl-CoA [mitochondria] + NAD+ [mitochondria] | several | - | HADH | -
(reversible) (No1) | 2.38368e-06 prot_P40939 [extracellular] + pmet_HMR_3455_REV [mitochondria] => (4Z,7Z,10Z)-hexadecatrienoyl-CoA [mitochondria] + acetyl-CoA [mitochondria] | several | - | HADHA | -
(reversible) (No2) | 1.87688e-05 prot_P55084 [extracellular] + pmet_HMR_3455_REV [mitochondria] => (4Z,7Z,10Z)-hexadecatrienoyl-CoA [mitochondria] + acetyl-CoA [mitochondria] | several | - | HADHB | -
(reversible) (No3) | 1.87688e-05 prot_P42765 [extracellular] + pmet_HMR_3455_REV [mitochondria] => (4Z,7Z,10Z)-hexadecatrienoyl-CoA [mitochondria] + acetyl-CoA [mitochondria] | several | - | ACAA2 | -
(reversible) (No1) | 6.40937e-05 prot_Q16698 [extracellular] + pmet_HMR_3457_REV [mitochondria] => (2E,4Z,7Z,10Z)-hexadecatetraenoyl-CoA [mitochondria] + H+ [mitochondria] + NADPH [mitochondria] | several | - | DECR1 | -
(reversible) (No2) | 6.40937e-05 prot_Q9NUI1 [extracellular] + pmet_HMR_3457_REV [mitochondria] => (2E,4Z,7Z,10Z)-hexadecatetraenoyl-CoA [mitochondria] + H+ [mitochondria] + NADPH [mitochondria] | several | - | DECR2 | -
(reversible) (No1) | 5.44662e-07 prot_Q08426 [extracellular] + pmet_HMR_3468_REV [peroxisome] => 3(S)-hydroxy-(6Z,9Z,12Z)-octadecatrienoyl-CoA [peroxisome] + NAD+ [peroxisome] | several | - | EHHADH | -
(reversible) (No2) | 1.41723e-06 prot_P51659 [extracellular] + pmet_HMR_3468_REV [peroxisome] => 3(S)-hydroxy-(6Z,9Z,12Z)-octadecatrienoyl-CoA [peroxisome] + NAD+ [peroxisome] | several | - | HSD17B4 | -
(reversible) (No1) | 1.87688e-05 prot_P09110 [extracellular] + pmet_HMR_3469_REV [peroxisome] => (4Z,7Z,10Z)-hexadecatrienoyl-CoA [peroxisome] + acetyl-CoA [peroxisome] | several | - | ACAA1 | -
(reversible) (No2) | 1.87688e-05 prot_Q9ULV0 [extracellular] + pmet_HMR_3469_REV [peroxisome] => (4Z,7Z,10Z)-hexadecatrienoyl-CoA [peroxisome] + acetyl-CoA [peroxisome] | several | - | MYO5B | -
(reversible) (No1) | 6.40937e-05 prot_Q16698 [extracellular] + pmet_HMR_3471_REV [peroxisome] => (2E,4Z,7Z,10Z)-hexadecatetraenoyl-CoA [peroxisome] + H+ [peroxisome] + NADPH [peroxisome] | several | - | DECR1 | -
(reversible) (No2) | 6.40937e-05 prot_Q9NUI1 [extracellular] + pmet_HMR_3471_REV [peroxisome] => (2E,4Z,7Z,10Z)-hexadecatetraenoyl-CoA [peroxisome] + H+ [peroxisome] + NADPH [peroxisome] | several | - | DECR2 | -
(reversible) (No1) | 1.55183e-06 prot_Q9BTZ2 [extracellular] + pmet_HMR_0973_REV [cytosol] => 5(S)-HETE [cytosol] + NADP+ [cytosol] | several | - | DHRS4 | -
(reversible) (No2) | 1.55183e-06 prot_P16152 [extracellular] + pmet_HMR_0973_REV [cytosol] => 5(S)-HETE [cytosol] + NADP+ [cytosol] | several | - | CBR1 | -
(reversible) (No3) | 1.55183e-06 prot_O75828 [extracellular] + pmet_HMR_0973_REV [cytosol] => 5(S)-HETE [cytosol] + NADP+ [cytosol] | several | - | CBR3 | -
(reversible) (No1) | 1.55183e-06 prot_Q9BTZ2 [extracellular] + pmet_HMR_0980_REV [cytosol] => 5,12-DiHETE [cytosol] + NADP+ [cytosol] | several | - | DHRS4 | -
(reversible) (No2) | 1.55183e-06 prot_P16152 [extracellular] + pmet_HMR_0980_REV [cytosol] => 5,12-DiHETE [cytosol] + NADP+ [cytosol] | several | - | CBR1 | -
(reversible) (No3) | 1.55183e-06 prot_O75828 [extracellular] + pmet_HMR_0980_REV [cytosol] => 5,12-DiHETE [cytosol] + NADP+ [cytosol] | several | - | CBR3 | -
(reversible) (No1) | 2.26943e-06 prot_P10635 [extracellular] + pmet_HMR_0991_REV [cytosol] => 15(S)-HPETE [cytosol] | several | - | CYP2D6 | -
(reversible) (No2) | 2.26943e-06 prot_P20815 [extracellular] + pmet_HMR_0991_REV [cytosol] => 15(S)-HPETE [cytosol] | several | - | CYP3A5 | -
(reversible) (No3) | 2.26943e-06 prot_P33260 [extracellular] + pmet_HMR_0991_REV [cytosol] => 15(S)-HPETE [cytosol] | several | - | CYP2C18 | -
(reversible) (No4) | 6.56685e-06 prot_P05181 [extracellular] + pmet_HMR_0991_REV [cytosol] => 15(S)-HPETE [cytosol] | several | - | CYP2E1 | -
(reversible) (No5) | 2.26943e-06 prot_P51589 [extracellular] + pmet_HMR_0991_REV [cytosol] => 15(S)-HPETE [cytosol] | several | - | CYP2J2 | -
(reversible) (No6) | 5.31632e-06 prot_P11511 [extracellular] + pmet_HMR_0991_REV [cytosol] => 15(S)-HPETE [cytosol] | several | - | CYP19A1 | -
(reversible) (No7) | 2.26943e-06 prot_Q16678 [extracellular] + pmet_HMR_0991_REV [cytosol] => 15(S)-HPETE [cytosol] | several | - | CYP1B1 | -
(reversible) (No8) | 6.56685e-06 prot_P11712 [extracellular] + pmet_HMR_0991_REV [cytosol] => 15(S)-HPETE [cytosol] | several | - | CYP2C9 | -
(reversible) (No9) | 2.26943e-06 prot_P10632 [extracellular] + pmet_HMR_0991_REV [cytosol] => 15(S)-HPETE [cytosol] | several | - | CYP2C8 | -
(reversible) (No10) | 2.26943e-06 prot_P04798 [extracellular] + pmet_HMR_0991_REV [cytosol] => 15(S)-HPETE [cytosol] | several | - | CYP1A1 | -
(reversible) (No11) | 2.26943e-06 prot_P05177 [extracellular] + pmet_HMR_0991_REV [cytosol] => 15(S)-HPETE [cytosol] | several | - | CYP1A2 | -
(reversible) (No12) | 2.26943e-06 prot_P13584 [extracellular] + pmet_HMR_0991_REV [cytosol] => 15(S)-HPETE [cytosol] | several | - | CYP4B1 | -
(reversible) (No13) | 2.26943e-06 prot_Q7Z449 [extracellular] + pmet_HMR_0991_REV [cytosol] => 15(S)-HPETE [cytosol] | several | - | CYP2U1 | -
(reversible) (No14) | 6.56685e-06 prot_P08684 [extracellular] + pmet_HMR_0991_REV [cytosol] => 15(S)-HPETE [cytosol] | several | - | CYP3A4 | -
(reversible) (No15) | 2.26943e-06 prot_P24462 [extracellular] + pmet_HMR_0991_REV [cytosol] => 15(S)-HPETE [cytosol] | several | - | CYP3A7 | -
(reversible) (No16) | 2.26943e-06 prot_Q96SQ9 [extracellular] + pmet_HMR_0991_REV [cytosol] => 15(S)-HPETE [cytosol] | several | - | CYP2S1 | -
(reversible) (No17) | 6.56685e-06 prot_Q9HBI6 [extracellular] + pmet_HMR_0991_REV [cytosol] => 15(S)-HPETE [cytosol] | several | - | CYP4F11 | -
(reversible) (No18) | 2.26943e-06 prot_Q86W10 [extracellular] + pmet_HMR_0991_REV [cytosol] => 15(S)-HPETE [cytosol] | several | - | CYP4Z1 | -
(reversible) (No19) | 2.26943e-06 prot_Q9HCS2 [extracellular] + pmet_HMR_0991_REV [cytosol] => 15(S)-HPETE [cytosol] | several | - | CYP4F12 | -
(reversible) (No20) | 2.26943e-06 prot_Q8N118 [extracellular] + pmet_HMR_0991_REV [cytosol] => 15(S)-HPETE [cytosol] | several | - | CYP4X1 | -
(reversible) (No21) | 2.26943e-06 prot_P98187 [extracellular] + pmet_HMR_0991_REV [cytosol] => 15(S)-HPETE [cytosol] | several | - | CYP4F8 | -
(reversible) (No22) | 6.56685e-06 prot_P20813 [extracellular] + pmet_HMR_0991_REV [cytosol] => 15(S)-HPETE [cytosol] | several | - | CYP2B6 | -
(reversible) (No23) | 2.26943e-06 prot_P24903 [extracellular] + pmet_HMR_0991_REV [cytosol] => 15(S)-HPETE [cytosol] | several | - | CYP2F1 | -
(reversible) (No24) | 2.26943e-06 prot_Q16696 [extracellular] + pmet_HMR_0991_REV [cytosol] => 15(S)-HPETE [cytosol] | several | - | CYP2A13 | -
(reversible) (No25) | 2.26943e-06 prot_P20853 [extracellular] + pmet_HMR_0991_REV [cytosol] => 15(S)-HPETE [cytosol] | several | - | CYP2A7 | -
(reversible) (No26) | 6.56685e-06 prot_P11509 [extracellular] + pmet_HMR_0991_REV [cytosol] => 15(S)-HPETE [cytosol] | several | - | CYP2A6 | -
(reversible) (No1) | 2.26943e-06 prot_P10635 [extracellular] + pmet_HMR_0992_REV [cytosol] => 11,12,15-THETA [cytosol] | several | - | CYP2D6 | -
(reversible) (No2) | 2.26943e-06 prot_P20815 [extracellular] + pmet_HMR_0992_REV [cytosol] => 11,12,15-THETA [cytosol] | several | - | CYP3A5 | -
(reversible) (No3) | 2.26943e-06 prot_P33260 [extracellular] + pmet_HMR_0992_REV [cytosol] => 11,12,15-THETA [cytosol] | several | - | CYP2C18 | -
(reversible) (No4) | 6.56685e-06 prot_P05181 [extracellular] + pmet_HMR_0992_REV [cytosol] => 11,12,15-THETA [cytosol] | several | - | CYP2E1 | -
(reversible) (No5) | 2.26943e-06 prot_P51589 [extracellular] + pmet_HMR_0992_REV [cytosol] => 11,12,15-THETA [cytosol] | several | - | CYP2J2 | -
(reversible) (No6) | 5.31632e-06 prot_P11511 [extracellular] + pmet_HMR_0992_REV [cytosol] => 11,12,15-THETA [cytosol] | several | - | CYP19A1 | -
(reversible) (No7) | 2.26943e-06 prot_Q16678 [extracellular] + pmet_HMR_0992_REV [cytosol] => 11,12,15-THETA [cytosol] | several | - | CYP1B1 | -
(reversible) (No8) | 6.56685e-06 prot_P11712 [extracellular] + pmet_HMR_0992_REV [cytosol] => 11,12,15-THETA [cytosol] | several | - | CYP2C9 | -
(reversible) (No9) | 2.26943e-06 prot_P10632 [extracellular] + pmet_HMR_0992_REV [cytosol] => 11,12,15-THETA [cytosol] | several | - | CYP2C8 | -
(reversible) (No10) | 2.26943e-06 prot_P04798 [extracellular] + pmet_HMR_0992_REV [cytosol] => 11,12,15-THETA [cytosol] | several | - | CYP1A1 | -
(reversible) (No11) | 2.26943e-06 prot_P05177 [extracellular] + pmet_HMR_0992_REV [cytosol] => 11,12,15-THETA [cytosol] | several | - | CYP1A2 | -
(reversible) (No12) | 2.26943e-06 prot_P13584 [extracellular] + pmet_HMR_0992_REV [cytosol] => 11,12,15-THETA [cytosol] | several | - | CYP4B1 | -
(reversible) (No13) | 2.26943e-06 prot_Q7Z449 [extracellular] + pmet_HMR_0992_REV [cytosol] => 11,12,15-THETA [cytosol] | several | - | CYP2U1 | -
(reversible) (No14) | 6.56685e-06 prot_P08684 [extracellular] + pmet_HMR_0992_REV [cytosol] => 11,12,15-THETA [cytosol] | several | - | CYP3A4 | -
(reversible) (No15) | 2.26943e-06 prot_P24462 [extracellular] + pmet_HMR_0992_REV [cytosol] => 11,12,15-THETA [cytosol] | several | - | CYP3A7 | -
(reversible) (No16) | 2.26943e-06 prot_Q96SQ9 [extracellular] + pmet_HMR_0992_REV [cytosol] => 11,12,15-THETA [cytosol] | several | - | CYP2S1 | -
(reversible) (No17) | 6.56685e-06 prot_Q9HBI6 [extracellular] + pmet_HMR_0992_REV [cytosol] => 11,12,15-THETA [cytosol] | several | - | CYP4F11 | -
(reversible) (No18) | 2.26943e-06 prot_Q86W10 [extracellular] + pmet_HMR_0992_REV [cytosol] => 11,12,15-THETA [cytosol] | several | - | CYP4Z1 | -
(reversible) (No19) | 2.26943e-06 prot_Q9HCS2 [extracellular] + pmet_HMR_0992_REV [cytosol] => 11,12,15-THETA [cytosol] | several | - | CYP4F12 | -
(reversible) (No20) | 2.26943e-06 prot_Q8N118 [extracellular] + pmet_HMR_0992_REV [cytosol] => 11,12,15-THETA [cytosol] | several | - | CYP4X1 | -
(reversible) (No21) | 2.26943e-06 prot_P98187 [extracellular] + pmet_HMR_0992_REV [cytosol] => 11,12,15-THETA [cytosol] | several | - | CYP4F8 | -
(reversible) (No22) | 6.56685e-06 prot_P20813 [extracellular] + pmet_HMR_0992_REV [cytosol] => 11,12,15-THETA [cytosol] | several | - | CYP2B6 | -
(reversible) (No23) | 2.26943e-06 prot_P24903 [extracellular] + pmet_HMR_0992_REV [cytosol] => 11,12,15-THETA [cytosol] | several | - | CYP2F1 | -
(reversible) (No24) | 2.26943e-06 prot_Q16696 [extracellular] + pmet_HMR_0992_REV [cytosol] => 11,12,15-THETA [cytosol] | several | - | CYP2A13 | -
(reversible) (No25) | 2.26943e-06 prot_P20853 [extracellular] + pmet_HMR_0992_REV [cytosol] => 11,12,15-THETA [cytosol] | several | - | CYP2A7 | -
(reversible) (No26) | 6.56685e-06 prot_P11509 [extracellular] + pmet_HMR_0992_REV [cytosol] => 11,12,15-THETA [cytosol] | several | - | CYP2A6 | -
(reversible) (No1) | 2.26943e-06 prot_P10635 [extracellular] + pmet_HMR_0993_REV [cytosol] => 11h-14,15-EETA [cytosol] | several | - | CYP2D6 | -
(reversible) (No2) | 2.26943e-06 prot_P20815 [extracellular] + pmet_HMR_0993_REV [cytosol] => 11h-14,15-EETA [cytosol] | several | - | CYP3A5 | -
(reversible) (No3) | 2.26943e-06 prot_P33260 [extracellular] + pmet_HMR_0993_REV [cytosol] => 11h-14,15-EETA [cytosol] | several | - | CYP2C18 | -
(reversible) (No4) | 6.56685e-06 prot_P05181 [extracellular] + pmet_HMR_0993_REV [cytosol] => 11h-14,15-EETA [cytosol] | several | - | CYP2E1 | -
(reversible) (No5) | 2.26943e-06 prot_P51589 [extracellular] + pmet_HMR_0993_REV [cytosol] => 11h-14,15-EETA [cytosol] | several | - | CYP2J2 | -
(reversible) (No6) | 5.31632e-06 prot_P11511 [extracellular] + pmet_HMR_0993_REV [cytosol] => 11h-14,15-EETA [cytosol] | several | - | CYP19A1 | -
(reversible) (No7) | 2.26943e-06 prot_Q16678 [extracellular] + pmet_HMR_0993_REV [cytosol] => 11h-14,15-EETA [cytosol] | several | - | CYP1B1 | -
(reversible) (No8) | 6.56685e-06 prot_P11712 [extracellular] + pmet_HMR_0993_REV [cytosol] => 11h-14,15-EETA [cytosol] | several | - | CYP2C9 | -
(reversible) (No9) | 2.26943e-06 prot_P10632 [extracellular] + pmet_HMR_0993_REV [cytosol] => 11h-14,15-EETA [cytosol] | several | - | CYP2C8 | -
(reversible) (No10) | 2.26943e-06 prot_P04798 [extracellular] + pmet_HMR_0993_REV [cytosol] => 11h-14,15-EETA [cytosol] | several | - | CYP1A1 | -
(reversible) (No11) | 2.26943e-06 prot_P05177 [extracellular] + pmet_HMR_0993_REV [cytosol] => 11h-14,15-EETA [cytosol] | several | - | CYP1A2 | -
(reversible) (No12) | 2.26943e-06 prot_P13584 [extracellular] + pmet_HMR_0993_REV [cytosol] => 11h-14,15-EETA [cytosol] | several | - | CYP4B1 | -
(reversible) (No13) | 2.26943e-06 prot_Q7Z449 [extracellular] + pmet_HMR_0993_REV [cytosol] => 11h-14,15-EETA [cytosol] | several | - | CYP2U1 | -
(reversible) (No14) | 6.56685e-06 prot_P08684 [extracellular] + pmet_HMR_0993_REV [cytosol] => 11h-14,15-EETA [cytosol] | several | - | CYP3A4 | -
(reversible) (No15) | 2.26943e-06 prot_P24462 [extracellular] + pmet_HMR_0993_REV [cytosol] => 11h-14,15-EETA [cytosol] | several | - | CYP3A7 | -
(reversible) (No16) | 2.26943e-06 prot_Q96SQ9 [extracellular] + pmet_HMR_0993_REV [cytosol] => 11h-14,15-EETA [cytosol] | several | - | CYP2S1 | -
(reversible) (No17) | 6.56685e-06 prot_Q9HBI6 [extracellular] + pmet_HMR_0993_REV [cytosol] => 11h-14,15-EETA [cytosol] | several | - | CYP4F11 | -
(reversible) (No18) | 2.26943e-06 prot_Q86W10 [extracellular] + pmet_HMR_0993_REV [cytosol] => 11h-14,15-EETA [cytosol] | several | - | CYP4Z1 | -
(reversible) (No19) | 2.26943e-06 prot_Q9HCS2 [extracellular] + pmet_HMR_0993_REV [cytosol] => 11h-14,15-EETA [cytosol] | several | - | CYP4F12 | -
(reversible) (No20) | 2.26943e-06 prot_Q8N118 [extracellular] + pmet_HMR_0993_REV [cytosol] => 11h-14,15-EETA [cytosol] | several | - | CYP4X1 | -
(reversible) (No21) | 2.26943e-06 prot_P98187 [extracellular] + pmet_HMR_0993_REV [cytosol] => 11h-14,15-EETA [cytosol] | several | - | CYP4F8 | -
(reversible) (No22) | 6.56685e-06 prot_P20813 [extracellular] + pmet_HMR_0993_REV [cytosol] => 11h-14,15-EETA [cytosol] | several | - | CYP2B6 | -
(reversible) (No23) | 2.26943e-06 prot_P24903 [extracellular] + pmet_HMR_0993_REV [cytosol] => 11h-14,15-EETA [cytosol] | several | - | CYP2F1 | -
(reversible) (No24) | 2.26943e-06 prot_Q16696 [extracellular] + pmet_HMR_0993_REV [cytosol] => 11h-14,15-EETA [cytosol] | several | - | CYP2A13 | -
(reversible) (No25) | 2.26943e-06 prot_P20853 [extracellular] + pmet_HMR_0993_REV [cytosol] => 11h-14,15-EETA [cytosol] | several | - | CYP2A7 | -
(reversible) (No26) | 6.56685e-06 prot_P11509 [extracellular] + pmet_HMR_0993_REV [cytosol] => 11h-14,15-EETA [cytosol] | several | - | CYP2A6 | -
(reversible) (No1) | 2.26943e-06 prot_P10635 [extracellular] + pmet_HMR_0994_REV [cytosol] => 11,14,15-THETA [cytosol] | several | - | CYP2D6 | -
(reversible) (No2) | 2.26943e-06 prot_P20815 [extracellular] + pmet_HMR_0994_REV [cytosol] => 11,14,15-THETA [cytosol] | several | - | CYP3A5 | -
(reversible) (No3) | 2.26943e-06 prot_P33260 [extracellular] + pmet_HMR_0994_REV [cytosol] => 11,14,15-THETA [cytosol] | several | - | CYP2C18 | -
(reversible) (No4) | 6.56685e-06 prot_P05181 [extracellular] + pmet_HMR_0994_REV [cytosol] => 11,14,15-THETA [cytosol] | several | - | CYP2E1 | -
(reversible) (No5) | 2.26943e-06 prot_P51589 [extracellular] + pmet_HMR_0994_REV [cytosol] => 11,14,15-THETA [cytosol] | several | - | CYP2J2 | -
(reversible) (No6) | 5.31632e-06 prot_P11511 [extracellular] + pmet_HMR_0994_REV [cytosol] => 11,14,15-THETA [cytosol] | several | - | CYP19A1 | -
(reversible) (No7) | 2.26943e-06 prot_Q16678 [extracellular] + pmet_HMR_0994_REV [cytosol] => 11,14,15-THETA [cytosol] | several | - | CYP1B1 | -
(reversible) (No8) | 6.56685e-06 prot_P11712 [extracellular] + pmet_HMR_0994_REV [cytosol] => 11,14,15-THETA [cytosol] | several | - | CYP2C9 | -
(reversible) (No9) | 2.26943e-06 prot_P10632 [extracellular] + pmet_HMR_0994_REV [cytosol] => 11,14,15-THETA [cytosol] | several | - | CYP2C8 | -
(reversible) (No10) | 2.26943e-06 prot_P04798 [extracellular] + pmet_HMR_0994_REV [cytosol] => 11,14,15-THETA [cytosol] | several | - | CYP1A1 | -
(reversible) (No11) | 2.26943e-06 prot_P05177 [extracellular] + pmet_HMR_0994_REV [cytosol] => 11,14,15-THETA [cytosol] | several | - | CYP1A2 | -
(reversible) (No12) | 2.26943e-06 prot_P13584 [extracellular] + pmet_HMR_0994_REV [cytosol] => 11,14,15-THETA [cytosol] | several | - | CYP4B1 | -
(reversible) (No13) | 2.26943e-06 prot_Q7Z449 [extracellular] + pmet_HMR_0994_REV [cytosol] => 11,14,15-THETA [cytosol] | several | - | CYP2U1 | -
(reversible) (No14) | 6.56685e-06 prot_P08684 [extracellular] + pmet_HMR_0994_REV [cytosol] => 11,14,15-THETA [cytosol] | several | - | CYP3A4 | -
(reversible) (No15) | 2.26943e-06 prot_P24462 [extracellular] + pmet_HMR_0994_REV [cytosol] => 11,14,15-THETA [cytosol] | several | - | CYP3A7 | -
(reversible) (No16) | 2.26943e-06 prot_Q96SQ9 [extracellular] + pmet_HMR_0994_REV [cytosol] => 11,14,15-THETA [cytosol] | several | - | CYP2S1 | -
(reversible) (No17) | 6.56685e-06 prot_Q9HBI6 [extracellular] + pmet_HMR_0994_REV [cytosol] => 11,14,15-THETA [cytosol] | several | - | CYP4F11 | -
(reversible) (No18) | 2.26943e-06 prot_Q86W10 [extracellular] + pmet_HMR_0994_REV [cytosol] => 11,14,15-THETA [cytosol] | several | - | CYP4Z1 | -
(reversible) (No19) | 2.26943e-06 prot_Q9HCS2 [extracellular] + pmet_HMR_0994_REV [cytosol] => 11,14,15-THETA [cytosol] | several | - | CYP4F12 | -
(reversible) (No20) | 2.26943e-06 prot_Q8N118 [extracellular] + pmet_HMR_0994_REV [cytosol] => 11,14,15-THETA [cytosol] | several | - | CYP4X1 | -
(reversible) (No21) | 2.26943e-06 prot_P98187 [extracellular] + pmet_HMR_0994_REV [cytosol] => 11,14,15-THETA [cytosol] | several | - | CYP4F8 | -
(reversible) (No22) | 6.56685e-06 prot_P20813 [extracellular] + pmet_HMR_0994_REV [cytosol] => 11,14,15-THETA [cytosol] | several | - | CYP2B6 | -
(reversible) (No23) | 2.26943e-06 prot_P24903 [extracellular] + pmet_HMR_0994_REV [cytosol] => 11,14,15-THETA [cytosol] | several | - | CYP2F1 | -
(reversible) (No24) | 2.26943e-06 prot_Q16696 [extracellular] + pmet_HMR_0994_REV [cytosol] => 11,14,15-THETA [cytosol] | several | - | CYP2A13 | -
(reversible) (No25) | 2.26943e-06 prot_P20853 [extracellular] + pmet_HMR_0994_REV [cytosol] => 11,14,15-THETA [cytosol] | several | - | CYP2A7 | -
(reversible) (No26) | 6.56685e-06 prot_P11509 [extracellular] + pmet_HMR_0994_REV [cytosol] => 11,14,15-THETA [cytosol] | several | - | CYP2A6 | -
(reversible) (No1) | 5.55556e-05 prot_P34913 [extracellular] + pmet_HMR_1002_REV [cytosol] => (5S,6S)-epoxy-(15R)-hydroxy-ETE [cytosol] + H2O [cytosol] | several | - | EPHX2 | -
(reversible) (No2) | 0.000207452 prot_P07099 [extracellular] + pmet_HMR_1002_REV [cytosol] => (5S,6S)-epoxy-(15R)-hydroxy-ETE [cytosol] + H2O [cytosol] | several | - | EPHX1 | -
(reversible) (No1) | 5.55556e-05 prot_P34913 [extracellular] + pmet_HMR_1003_REV [peroxisome] => (5S,6S)-epoxy-(15R)-hydroxy-ETE [peroxisome] + H2O [peroxisome] | several | - | EPHX2 | -
(reversible) (No2) | 0.000207452 prot_P07099 [extracellular] + pmet_HMR_1003_REV [peroxisome] => (5S,6S)-epoxy-(15R)-hydroxy-ETE [peroxisome] + H2O [peroxisome] | several | - | EPHX1 | -
(reversible) (No1) | 5.55556e-05 prot_P34913 [extracellular] + pmet_HMR_1004_REV [endoplasmic reticulum] => (5S,6S)-epoxy-(15R)-hydroxy-ETE [endoplasmic reticulum] + H2O [endoplasmic reticulum] | several | - | EPHX2 | -
(reversible) (No2) | 0.000207452 prot_P07099 [extracellular] + pmet_HMR_1004_REV [endoplasmic reticulum] => (5S,6S)-epoxy-(15R)-hydroxy-ETE [endoplasmic reticulum] + H2O [endoplasmic reticulum] | several | - | EPHX1 | -
(reversible) (No1) | 5.55556e-05 prot_P34913 [extracellular] + pmet_HMR_1006_REV [cytosol] => (5S,6S)-epoxy-(15R)-hydroxy-ETE [cytosol] + H2O [cytosol] | several | - | EPHX2 | -
(reversible) (No2) | 0.000207452 prot_P07099 [extracellular] + pmet_HMR_1006_REV [cytosol] => (5S,6S)-epoxy-(15R)-hydroxy-ETE [cytosol] + H2O [cytosol] | several | - | EPHX1 | -
(reversible) (No1) | 5.55556e-05 prot_P34913 [extracellular] + pmet_HMR_1007_REV [peroxisome] => (5S,6S)-epoxy-(15R)-hydroxy-ETE [peroxisome] + H2O [peroxisome] | several | - | EPHX2 | -
(reversible) (No2) | 0.000207452 prot_P07099 [extracellular] + pmet_HMR_1007_REV [peroxisome] => (5S,6S)-epoxy-(15R)-hydroxy-ETE [peroxisome] + H2O [peroxisome] | several | - | EPHX1 | -
(reversible) (No1) | 5.55556e-05 prot_P34913 [extracellular] + pmet_HMR_1008_REV [endoplasmic reticulum] => (5S,6S)-epoxy-(15R)-hydroxy-ETE [endoplasmic reticulum] + H2O [endoplasmic reticulum] | several | - | EPHX2 | -
(reversible) (No2) | 0.000207452 prot_P07099 [extracellular] + pmet_HMR_1008_REV [endoplasmic reticulum] => (5S,6S)-epoxy-(15R)-hydroxy-ETE [endoplasmic reticulum] + H2O [endoplasmic reticulum] | several | - | EPHX1 | -
(reversible) (No1) | 5.55556e-05 prot_P34913 [extracellular] + pmet_HMR_1020_REV [cytosol] => 5,6-epoxytetraene [cytosol] + H2O [cytosol] | several | - | EPHX2 | -
(reversible) (No2) | 0.000207452 prot_P07099 [extracellular] + pmet_HMR_1020_REV [cytosol] => 5,6-epoxytetraene [cytosol] + H2O [cytosol] | several | - | EPHX1 | -
(reversible) (No1) | 5.55556e-05 prot_P34913 [extracellular] + pmet_HMR_1021_REV [nucleus] => 5,6-epoxytetraene [nucleus] + H2O [nucleus] | several | - | EPHX2 | -
(reversible) (No2) | 0.000207452 prot_P07099 [extracellular] + pmet_HMR_1021_REV [nucleus] => 5,6-epoxytetraene [nucleus] + H2O [nucleus] | several | - | EPHX1 | -
(reversible) (No1) | 5.55556e-05 prot_P34913 [extracellular] + pmet_HMR_1022_REV [endoplasmic reticulum] => 5,6-epoxytetraene [endoplasmic reticulum] + H2O [endoplasmic reticulum] | several | - | EPHX2 | -
(reversible) (No2) | 0.000207452 prot_P07099 [extracellular] + pmet_HMR_1022_REV [endoplasmic reticulum] => 5,6-epoxytetraene [endoplasmic reticulum] + H2O [endoplasmic reticulum] | several | - | EPHX1 | -
(reversible) (No1) | 5.55556e-05 prot_P34913 [extracellular] + pmet_HMR_1023_REV [peroxisome] => 5,6-epoxytetraene [peroxisome] + H2O [peroxisome] | several | - | EPHX2 | -
(reversible) (No2) | 0.000207452 prot_P07099 [extracellular] + pmet_HMR_1023_REV [peroxisome] => 5,6-epoxytetraene [peroxisome] + H2O [peroxisome] | several | - | EPHX1 | -
(reversible) (No1) | 5.55556e-05 prot_P34913 [extracellular] + pmet_HMR_1025_REV [cytosol] => 5,6-epoxytetraene [cytosol] + H2O [cytosol] | several | - | EPHX2 | -
(reversible) (No2) | 0.000207452 prot_P07099 [extracellular] + pmet_HMR_1025_REV [cytosol] => 5,6-epoxytetraene [cytosol] + H2O [cytosol] | several | - | EPHX1 | -
(reversible) (No1) | 5.55556e-05 prot_P34913 [extracellular] + pmet_HMR_1026_REV [nucleus] => 5,6-epoxytetraene [nucleus] + H2O [nucleus] | several | - | EPHX2 | -
(reversible) (No2) | 0.000207452 prot_P07099 [extracellular] + pmet_HMR_1026_REV [nucleus] => 5,6-epoxytetraene [nucleus] + H2O [nucleus] | several | - | EPHX1 | -
(reversible) (No1) | 5.55556e-05 prot_P34913 [extracellular] + pmet_HMR_1027_REV [endoplasmic reticulum] => 5,6-epoxytetraene [endoplasmic reticulum] + H2O [endoplasmic reticulum] | several | - | EPHX2 | -
(reversible) (No2) | 0.000207452 prot_P07099 [extracellular] + pmet_HMR_1027_REV [endoplasmic reticulum] => 5,6-epoxytetraene [endoplasmic reticulum] + H2O [endoplasmic reticulum] | several | - | EPHX1 | -
(reversible) (No1) | 5.55556e-05 prot_P34913 [extracellular] + pmet_HMR_1028_REV [peroxisome] => 5,6-epoxytetraene [peroxisome] + H2O [peroxisome] | several | - | EPHX2 | -
(reversible) (No2) | 0.000207452 prot_P07099 [extracellular] + pmet_HMR_1028_REV [peroxisome] => 5,6-epoxytetraene [peroxisome] + H2O [peroxisome] | several | - | EPHX1 | -
(reversible) (No1) | 4.14594e-07 prot_Q96SL4 [extracellular] + pmet_HMR_1043_REV [cytosol] => 12(S)-HPETE [cytosol] | several | - | GPX7 | -
(reversible) (No2) | 1.32749e-08 prot_P30041 [extracellular] + pmet_HMR_1043_REV [cytosol] => 12(S)-HPETE [cytosol] | several | - | PRDX6 | -
(reversible) (No3) | 4.14594e-07 prot_Q8TED1 [extracellular] + pmet_HMR_1043_REV [cytosol] => 12(S)-HPETE [cytosol] | several | - | GPX8 | -
(reversible) (No4) | 3.0525e-06 prot_P36969 [extracellular] + pmet_HMR_1043_REV [cytosol] => 12(S)-HPETE [cytosol] | several | - | GPX4 | -
(reversible) (No5) | 4.14594e-07 prot_P18283 [extracellular] + pmet_HMR_1043_REV [cytosol] => 12(S)-HPETE [cytosol] | several | - | GPX2 | -
(reversible) (No6) | 4.14594e-07 prot_P59796 [extracellular] + pmet_HMR_1043_REV [cytosol] => 12(S)-HPETE [cytosol] | several | - | GPX6 | -
(reversible) (No7) | 4.14594e-07 prot_P22352 [extracellular] + pmet_HMR_1043_REV [cytosol] => 12(S)-HPETE [cytosol] | several | - | GPX3 | -
(reversible) (No8) | 4.14594e-07 prot_O75715 [extracellular] + pmet_HMR_1043_REV [cytosol] => 12(S)-HPETE [cytosol] | several | - | GPX5 | -
(reversible) (No9) | 4.14594e-07 prot_P07203 [extracellular] + pmet_HMR_1043_REV [cytosol] => 12(S)-HPETE [cytosol] | several | - | GPX1 | -
(reversible) (No1) | 4.14594e-07 prot_Q96SL4 [extracellular] + pmet_HMR_1048_REV [peroxisome] => 12(S)-HPETE [peroxisome] | several | - | GPX7 | -
(reversible) (No2) | 1.32749e-08 prot_P30041 [extracellular] + pmet_HMR_1048_REV [peroxisome] => 12(S)-HPETE [peroxisome] | several | - | PRDX6 | -
(reversible) (No3) | 4.14594e-07 prot_Q8TED1 [extracellular] + pmet_HMR_1048_REV [peroxisome] => 12(S)-HPETE [peroxisome] | several | - | GPX8 | -
(reversible) (No4) | 3.0525e-06 prot_P36969 [extracellular] + pmet_HMR_1048_REV [peroxisome] => 12(S)-HPETE [peroxisome] | several | - | GPX4 | -
(reversible) (No5) | 4.14594e-07 prot_P18283 [extracellular] + pmet_HMR_1048_REV [peroxisome] => 12(S)-HPETE [peroxisome] | several | - | GPX2 | -
(reversible) (No6) | 4.14594e-07 prot_P59796 [extracellular] + pmet_HMR_1048_REV [peroxisome] => 12(S)-HPETE [peroxisome] | several | - | GPX6 | -
(reversible) (No7) | 4.14594e-07 prot_P22352 [extracellular] + pmet_HMR_1048_REV [peroxisome] => 12(S)-HPETE [peroxisome] | several | - | GPX3 | -
(reversible) (No8) | 4.14594e-07 prot_O75715 [extracellular] + pmet_HMR_1048_REV [peroxisome] => 12(S)-HPETE [peroxisome] | several | - | GPX5 | -
(reversible) (No9) | 4.14594e-07 prot_P07203 [extracellular] + pmet_HMR_1048_REV [peroxisome] => 12(S)-HPETE [peroxisome] | several | - | GPX1 | -
(reversible) (No1) | 4.14594e-07 prot_Q96SL4 [extracellular] + pmet_HMR_1049_REV [endoplasmic reticulum] => 12(S)-HPETE [endoplasmic reticulum] | several | - | GPX7 | -
(reversible) (No2) | 1.32749e-08 prot_P30041 [extracellular] + pmet_HMR_1049_REV [endoplasmic reticulum] => 12(S)-HPETE [endoplasmic reticulum] | several | - | PRDX6 | -
(reversible) (No3) | 4.14594e-07 prot_Q8TED1 [extracellular] + pmet_HMR_1049_REV [endoplasmic reticulum] => 12(S)-HPETE [endoplasmic reticulum] | several | - | GPX8 | -
(reversible) (No4) | 3.0525e-06 prot_P36969 [extracellular] + pmet_HMR_1049_REV [endoplasmic reticulum] => 12(S)-HPETE [endoplasmic reticulum] | several | - | GPX4 | -
(reversible) (No5) | 4.14594e-07 prot_P18283 [extracellular] + pmet_HMR_1049_REV [endoplasmic reticulum] => 12(S)-HPETE [endoplasmic reticulum] | several | - | GPX2 | -
(reversible) (No6) | 4.14594e-07 prot_P59796 [extracellular] + pmet_HMR_1049_REV [endoplasmic reticulum] => 12(S)-HPETE [endoplasmic reticulum] | several | - | GPX6 | -
(reversible) (No7) | 4.14594e-07 prot_P22352 [extracellular] + pmet_HMR_1049_REV [endoplasmic reticulum] => 12(S)-HPETE [endoplasmic reticulum] | several | - | GPX3 | -
(reversible) (No8) | 4.14594e-07 prot_O75715 [extracellular] + pmet_HMR_1049_REV [endoplasmic reticulum] => 12(S)-HPETE [endoplasmic reticulum] | several | - | GPX5 | -
(reversible) (No9) | 4.14594e-07 prot_P07203 [extracellular] + pmet_HMR_1049_REV [endoplasmic reticulum] => 12(S)-HPETE [endoplasmic reticulum] | several | - | GPX1 | -
(reversible) (No1) | 2.89352e-08 prot_P10620 [extracellular] + pmet_HMR_1050_REV [cytosol] => GSH [cytosol] + hepoxilin A3 [cytosol] | several | - | MGST1 | -
(reversible) (No2) | 2.89352e-08 prot_Q9H4Y5 [extracellular] + pmet_HMR_1050_REV [cytosol] => GSH [cytosol] + hepoxilin A3 [cytosol] | several | - | GSTO2 | -
(reversible) (No3) | 2.89352e-08 prot_P09211 [extracellular] + pmet_HMR_1050_REV [cytosol] => GSH [cytosol] + hepoxilin A3 [cytosol] | several | - | GSTP1 | -
(reversible) (No4) | 2.89352e-08 prot_Q99735 [extracellular] + pmet_HMR_1050_REV [cytosol] => GSH [cytosol] + hepoxilin A3 [cytosol] | several | - | MGST2 | -
(reversible) (No5) | 2.89352e-08 prot_O43708 [extracellular] + pmet_HMR_1050_REV [cytosol] => GSH [cytosol] + hepoxilin A3 [cytosol] | several | - | GSTZ1 | -
(reversible) (No6) | 2.89352e-08 prot_P0CG30 [extracellular] + pmet_HMR_1050_REV [cytosol] => GSH [cytosol] + hepoxilin A3 [cytosol] | several | - | GSTT2B | -
(reversible) (No7) | 2.89352e-08 prot_P09488 [extracellular] + pmet_HMR_1050_REV [cytosol] => GSH [cytosol] + hepoxilin A3 [cytosol] | several | - | GSTM1 | -
(reversible) (No8) | 2.89352e-08 prot_P46439 [extracellular] + pmet_HMR_1050_REV [cytosol] => GSH [cytosol] + hepoxilin A3 [cytosol] | several | - | GSTM5 | -
(reversible) (No9) | 2.89352e-08 prot_P21266 [extracellular] + pmet_HMR_1050_REV [cytosol] => GSH [cytosol] + hepoxilin A3 [cytosol] | several | - | GSTM3 | -
(reversible) (No10) | 2.89352e-08 prot_O14880 [extracellular] + pmet_HMR_1050_REV [cytosol] => GSH [cytosol] + hepoxilin A3 [cytosol] | several | - | MGST3 | -
(reversible) (No11) | 3.7037e-06 prot_O14684 [extracellular] + pmet_HMR_1050_REV [cytosol] => GSH [cytosol] + hepoxilin A3 [cytosol] | several | - | PTGES | -
(reversible) (No12) | 2.89352e-08 prot_P78417 [extracellular] + pmet_HMR_1050_REV [cytosol] => GSH [cytosol] + hepoxilin A3 [cytosol] | several | - | GSTO1 | -
(reversible) (No13) | 2.89352e-08 prot_O60760 [extracellular] + pmet_HMR_1050_REV [cytosol] => GSH [cytosol] + hepoxilin A3 [cytosol] | several | - | HPGDS | -
(reversible) (No14) | 2.89352e-08 prot_Q03013 [extracellular] + pmet_HMR_1050_REV [cytosol] => GSH [cytosol] + hepoxilin A3 [cytosol] | several | - | GSTM4 | -
(reversible) (No15) | 2.89352e-08 prot_O15217 [extracellular] + pmet_HMR_1050_REV [cytosol] => GSH [cytosol] + hepoxilin A3 [cytosol] | several | - | GSTA4 | -
(reversible) (No16) | 2.89352e-08 prot_Q16772 [extracellular] + pmet_HMR_1050_REV [cytosol] => GSH [cytosol] + hepoxilin A3 [cytosol] | several | - | GSTA3 | -
(reversible) (No17) | 2.89352e-08 prot_Q7RTV2 [extracellular] + pmet_HMR_1050_REV [cytosol] => GSH [cytosol] + hepoxilin A3 [cytosol] | several | - | GSTA5 | -
(reversible) (No18) | 2.89352e-08 prot_Q9Y2Q3 [extracellular] + pmet_HMR_1050_REV [cytosol] => GSH [cytosol] + hepoxilin A3 [cytosol] | several | - | GSTK1 | -
(reversible) (No19) | 2.89352e-08 prot_P28161 [extracellular] + pmet_HMR_1050_REV [cytosol] => GSH [cytosol] + hepoxilin A3 [cytosol] | several | - | GSTM2 | -
(reversible) (No20) | 2.89352e-08 prot_P08263 [extracellular] + pmet_HMR_1050_REV [cytosol] => GSH [cytosol] + hepoxilin A3 [cytosol] | several | - | GSTA1 | -
(reversible) (No21) | 2.89352e-08 prot_P09210 [extracellular] + pmet_HMR_1050_REV [cytosol] => GSH [cytosol] + hepoxilin A3 [cytosol] | several | - | GSTA2 | -
(reversible) (No1) | 2.89352e-08 prot_P10620 [extracellular] + pmet_HMR_1054_REV [peroxisome] => GSH [peroxisome] + hepoxilin A3 [peroxisome] | several | - | MGST1 | -
(reversible) (No2) | 2.89352e-08 prot_Q9H4Y5 [extracellular] + pmet_HMR_1054_REV [peroxisome] => GSH [peroxisome] + hepoxilin A3 [peroxisome] | several | - | GSTO2 | -
(reversible) (No3) | 2.89352e-08 prot_P09211 [extracellular] + pmet_HMR_1054_REV [peroxisome] => GSH [peroxisome] + hepoxilin A3 [peroxisome] | several | - | GSTP1 | -
(reversible) (No4) | 2.89352e-08 prot_Q99735 [extracellular] + pmet_HMR_1054_REV [peroxisome] => GSH [peroxisome] + hepoxilin A3 [peroxisome] | several | - | MGST2 | -
(reversible) (No5) | 2.89352e-08 prot_O43708 [extracellular] + pmet_HMR_1054_REV [peroxisome] => GSH [peroxisome] + hepoxilin A3 [peroxisome] | several | - | GSTZ1 | -
(reversible) (No6) | 2.89352e-08 prot_P0CG30 [extracellular] + pmet_HMR_1054_REV [peroxisome] => GSH [peroxisome] + hepoxilin A3 [peroxisome] | several | - | GSTT2B | -
(reversible) (No7) | 2.89352e-08 prot_P09488 [extracellular] + pmet_HMR_1054_REV [peroxisome] => GSH [peroxisome] + hepoxilin A3 [peroxisome] | several | - | GSTM1 | -
(reversible) (No8) | 2.89352e-08 prot_P46439 [extracellular] + pmet_HMR_1054_REV [peroxisome] => GSH [peroxisome] + hepoxilin A3 [peroxisome] | several | - | GSTM5 | -
(reversible) (No9) | 2.89352e-08 prot_P21266 [extracellular] + pmet_HMR_1054_REV [peroxisome] => GSH [peroxisome] + hepoxilin A3 [peroxisome] | several | - | GSTM3 | -
(reversible) (No10) | 2.89352e-08 prot_O14880 [extracellular] + pmet_HMR_1054_REV [peroxisome] => GSH [peroxisome] + hepoxilin A3 [peroxisome] | several | - | MGST3 | -
(reversible) (No11) | 3.7037e-06 prot_O14684 [extracellular] + pmet_HMR_1054_REV [peroxisome] => GSH [peroxisome] + hepoxilin A3 [peroxisome] | several | - | PTGES | -
(reversible) (No12) | 2.89352e-08 prot_P78417 [extracellular] + pmet_HMR_1054_REV [peroxisome] => GSH [peroxisome] + hepoxilin A3 [peroxisome] | several | - | GSTO1 | -
(reversible) (No13) | 2.89352e-08 prot_O60760 [extracellular] + pmet_HMR_1054_REV [peroxisome] => GSH [peroxisome] + hepoxilin A3 [peroxisome] | several | - | HPGDS | -
(reversible) (No14) | 2.89352e-08 prot_Q03013 [extracellular] + pmet_HMR_1054_REV [peroxisome] => GSH [peroxisome] + hepoxilin A3 [peroxisome] | several | - | GSTM4 | -
(reversible) (No15) | 2.89352e-08 prot_O15217 [extracellular] + pmet_HMR_1054_REV [peroxisome] => GSH [peroxisome] + hepoxilin A3 [peroxisome] | several | - | GSTA4 | -
(reversible) (No16) | 2.89352e-08 prot_Q16772 [extracellular] + pmet_HMR_1054_REV [peroxisome] => GSH [peroxisome] + hepoxilin A3 [peroxisome] | several | - | GSTA3 | -
(reversible) (No17) | 2.89352e-08 prot_Q7RTV2 [extracellular] + pmet_HMR_1054_REV [peroxisome] => GSH [peroxisome] + hepoxilin A3 [peroxisome] | several | - | GSTA5 | -
(reversible) (No18) | 2.89352e-08 prot_Q9Y2Q3 [extracellular] + pmet_HMR_1054_REV [peroxisome] => GSH [peroxisome] + hepoxilin A3 [peroxisome] | several | - | GSTK1 | -
(reversible) (No19) | 2.89352e-08 prot_P28161 [extracellular] + pmet_HMR_1054_REV [peroxisome] => GSH [peroxisome] + hepoxilin A3 [peroxisome] | several | - | GSTM2 | -
(reversible) (No20) | 2.89352e-08 prot_P08263 [extracellular] + pmet_HMR_1054_REV [peroxisome] => GSH [peroxisome] + hepoxilin A3 [peroxisome] | several | - | GSTA1 | -
(reversible) (No21) | 2.89352e-08 prot_P09210 [extracellular] + pmet_HMR_1054_REV [peroxisome] => GSH [peroxisome] + hepoxilin A3 [peroxisome] | several | - | GSTA2 | -
(reversible) (No1) | 5.55556e-05 prot_P34913 [extracellular] + pmet_HMR_1055_REV [cytosol] => H2O [cytosol] + hepoxilin A3 [cytosol] | several | - | EPHX2 | -
(reversible) (No2) | 0.000207452 prot_P07099 [extracellular] + pmet_HMR_1055_REV [cytosol] => H2O [cytosol] + hepoxilin A3 [cytosol] | several | - | EPHX1 | -
(reversible) (No1) | 5.55556e-05 prot_P34913 [extracellular] + pmet_HMR_1057_REV [endoplasmic reticulum] => H2O [endoplasmic reticulum] + hepoxilin A3 [endoplasmic reticulum] | several | - | EPHX2 | -
(reversible) (No2) | 0.000207452 prot_P07099 [extracellular] + pmet_HMR_1057_REV [endoplasmic reticulum] => H2O [endoplasmic reticulum] + hepoxilin A3 [endoplasmic reticulum] | several | - | EPHX1 | -
(reversible) (No1) | 5.55556e-05 prot_P34913 [extracellular] + pmet_HMR_1058_REV [peroxisome] => H2O [peroxisome] + hepoxilin A3 [peroxisome] | several | - | EPHX2 | -
(reversible) (No2) | 0.000207452 prot_P07099 [extracellular] + pmet_HMR_1058_REV [peroxisome] => H2O [peroxisome] + hepoxilin A3 [peroxisome] | several | - | EPHX1 | -
(reversible) (No1) | 0.000572492 prot_Q14914 [extracellular] + pmet_HMR_1074_REV [cytosol] => 12(S)-HETE [cytosol] + H+ [cytosol] + NADH [cytosol] | several | - | PTGR1 | -
(reversible) (No2) | 4.78927e-05 prot_Q53GQ0 [extracellular] + pmet_HMR_1074_REV [cytosol] => 12(S)-HETE [cytosol] + H+ [cytosol] + NADH [cytosol] | several | - | HSD17B12 | -
(reversible) (No3) | 7.80056e-07 prot_Q5HYJ1 [extracellular] + pmet_HMR_1074_REV [cytosol] => 12(S)-HETE [cytosol] + H+ [cytosol] + NADH [cytosol] | several | - | TECRL | -
(reversible) (No1) | 7.21501e-06 prot_Q9H6R6 [extracellular] + pmet_HMR_1088_REV [cytosol] => CoA [cytosol] + N-acetyl-LTE4 [cytosol] | several | - | ZDHHC6 | -
(reversible) (No2) | 7.21501e-06 prot_Q5VTY9 [extracellular] + pmet_HMR_1088_REV [cytosol] => CoA [cytosol] + N-acetyl-LTE4 [cytosol] | several | - | HHAT | -
(reversible) (No3) | 0.000383894 prot_Q7L5N7 [extracellular] + pmet_HMR_1088_REV [cytosol] => CoA [cytosol] + N-acetyl-LTE4 [cytosol] | several | - | LPCAT2 | -
(reversible) (No4) | 7.21501e-06 prot_Q8WUY8 [extracellular] + pmet_HMR_1088_REV [cytosol] => CoA [cytosol] + N-acetyl-LTE4 [cytosol] | several | - | NAT14 | -
(reversible) (No5) | 7.21501e-06 prot_Q9Y371 [extracellular] + pmet_HMR_1088_REV [cytosol] => CoA [cytosol] + N-acetyl-LTE4 [cytosol] | several | - | SH3GLB1 | -
(reversible) (No6) | 7.21501e-06 prot_Q9ULC8 [extracellular] + pmet_HMR_1088_REV [cytosol] => CoA [cytosol] + N-acetyl-LTE4 [cytosol] | several | - | ZDHHC8 | -
(reversible) (No7) | 3.10945e-08 prot_Q9NST1 [extracellular] + pmet_HMR_1088_REV [cytosol] => CoA [cytosol] + N-acetyl-LTE4 [cytosol] | several | - | PNPLA3 | -

Subsystem: Transport